Pathway: Fatty acid biosynthesis - Streptococcus parasanguinis FW213
KEGG pathway scf00061
Organism: Streptococcus parasanguinis FW213 (Prokaryotes > Bacteria > Bacilli > Streptococcus)
Derived from the reference map by orthology, which does not show that the pathway is active here.
Class: Metabolism > Lipid metabolism

## Fatty acid biosynthesis, elongation (module M00083, complete in this genome)
1) Acetyl-[acyl-carrier protein] + Malonyl-[acyl-carrier protein] => Acetoacetyl-[acp]. Acetyl-[acyl-carrier protein] + Malonyl-[acyl-carrier protein] <=> Acetoacetyl-[acp] + CO2 + Acyl-carrier protein (R04355, EC 2.3.1.179). Catalysed by 3-oxoacyl-[acyl-carrier-protein] synthase II: fabF (Spaf_0158).
2) Acetoacetyl-[acp] <=> (3R)-3-Hydroxybutanoyl-[acyl-carrier protein]. (3R)-3-Hydroxybutanoyl-[acyl-carrier protein] + NADP+ <=> Acetoacetyl-[acp] + NADPH + H+ (R04533, EC 1.1.1.100). Catalysed by 3-oxoacyl-[acyl-carrier protein] reductase: fabG2 (Spaf_0663), fabG (Spaf_0157).
3) (3R)-3-Hydroxybutanoyl-[acyl-carrier protein] <=> But-2-enoyl-[acyl-carrier protein]. (3R)-3-Hydroxybutanoyl-[acyl-carrier protein] <=> But-2-enoyl-[acyl-carrier protein] + H2O (R04428, EC 4.2.1.59). Catalysed by 3-hydroxyacyl-[acyl-carrier-protein] dehydratase: fabZ (Spaf_0160).
4) But-2-enoyl-[acyl-carrier protein] <=> Butyryl-[acp]. Butyryl-[acp] + NAD+ <=> But-2-enoyl-[acyl-carrier protein] + NADH + H+ (R04429, EC 1.3.1.9). Catalysed by enoyl-[acyl-carrier protein] reductase II: fabK (Spaf_0155).
5) Butyryl-[acp] + Malonyl-[acyl-carrier protein] => 3-Oxohexanoyl-[acp]. Butyryl-[acp] + Malonyl-[acyl-carrier protein] <=> 3-Oxohexanoyl-[acp] + CO2 + Acyl-carrier protein (R04952, EC 2.3.1.179). Catalysed by 3-oxoacyl-[acyl-carrier-protein] synthase II: fabF.
6) 3-Oxohexanoyl-[acp] <=> (3R)-3-Hydroxyhexanoyl-[acyl-carrier protein]. (3R)-3-Hydroxyhexanoyl-[acyl-carrier protein] + NADP+ <=> 3-Oxohexanoyl-[acp] + NADPH + H+ (R04953, EC 1.1.1.100). Catalysed by 3-oxoacyl-[acyl-carrier protein] reductase: fabG2, fabG.
7) (3R)-3-Hydroxyhexanoyl-[acyl-carrier protein] <=> trans-Hex-2-enoyl-[acp]. (3R)-3-Hydroxyhexanoyl-[acyl-carrier protein] <=> trans-Hex-2-enoyl-[acp] + H2O (R04954, EC 4.2.1.59). Catalysed by 3-hydroxyacyl-[acyl-carrier-protein] dehydratase: fabZ.
8) trans-Hex-2-enoyl-[acp] <=> Hexanoyl-[acp]. Hexanoyl-[acp] + NAD+ <=> trans-Hex-2-enoyl-[acp] + NADH + H+ (R04955, EC 1.3.1.9). Catalysed by enoyl-[acyl-carrier protein] reductase II: fabK.
9) Hexanoyl-[acp] + Malonyl-[acyl-carrier protein] => 3-Oxooctanoyl-[acp]. Hexanoyl-[acp] + Malonyl-[acyl-carrier protein] <=> 3-Oxooctanoyl-[acp] + CO2 + Acyl-carrier protein (R04957, EC 2.3.1.179). Catalysed by 3-oxoacyl-[acyl-carrier-protein] synthase II: fabF.
10) 3-Oxooctanoyl-[acp] <=> (3R)-3-Hydroxyoctanoyl-[acyl-carrier protein]. (3R)-3-Hydroxyoctanoyl-[acyl-carrier protein] + NADP+ <=> 3-Oxooctanoyl-[acp] + NADPH + H+ (R04536, EC 1.1.1.100). Catalysed by 3-oxoacyl-[acyl-carrier protein] reductase: fabG2, fabG.
11) (3R)-3-Hydroxyoctanoyl-[acyl-carrier protein] <=> trans-Oct-2-enoyl-[acp]. (3R)-3-Hydroxyoctanoyl-[acyl-carrier protein] <=> trans-Oct-2-enoyl-[acp] + H2O (R04537, EC 4.2.1.59). Catalysed by 3-hydroxyacyl-[acyl-carrier-protein] dehydratase: fabZ.
12) trans-Oct-2-enoyl-[acp] <=> Octanoyl-[acp]. Octanoyl-[acp] + NAD+ <=> trans-Oct-2-enoyl-[acp] + NADH + H+ (R04958, EC 1.3.1.9). Catalysed by enoyl-[acyl-carrier protein] reductase II: fabK.
13) Octanoyl-[acp] + Malonyl-[acyl-carrier protein] => 3-Oxodecanoyl-[acp]. Octanoyl-[acp] + Malonyl-[acyl-carrier protein] <=> 3-Oxodecanoyl-[acp] + CO2 + Acyl-carrier protein (R04960, EC 2.3.1.179). Catalysed by 3-oxoacyl-[acyl-carrier-protein] synthase II: fabF.
14) 3-Oxodecanoyl-[acp] <=> (3R)-3-Hydroxydecanoyl-[acyl-carrier protein]. (3R)-3-Hydroxydecanoyl-[acyl-carrier protein] + NADP+ <=> 3-Oxodecanoyl-[acp] + NADPH (R04534, EC 1.1.1.100). Catalysed by 3-oxoacyl-[acyl-carrier protein] reductase: fabG2, fabG.
15) (3R)-3-Hydroxydecanoyl-[acyl-carrier protein] <=> trans-Dec-2-enoyl-[acp]. (3R)-3-Hydroxydecanoyl-[acyl-carrier protein] <=> trans-Dec-2-enoyl-[acp] + H2O (R04535, EC 4.2.1.59). Catalysed by 3-hydroxyacyl-[acyl-carrier-protein] dehydratase: fabZ.
16) trans-Dec-2-enoyl-[acp] <=> Decanoyl-[acp]. Decanoyl-[acp] + NAD+ <=> trans-Dec-2-enoyl-[acp] + NADH + H+ (R04961, EC 1.3.1.9). Catalysed by enoyl-[acyl-carrier protein] reductase II: fabK.
17) Decanoyl-[acp] + Malonyl-[acyl-carrier protein] => 3-Oxododecanoyl-[acp]. Decanoyl-[acp] + Malonyl-[acyl-carrier protein] <=> 3-Oxododecanoyl-[acp] + CO2 + Acyl-carrier protein (R04963, EC 2.3.1.179). Catalysed by 3-oxoacyl-[acyl-carrier-protein] synthase II: fabF.
18) 3-Oxododecanoyl-[acp] <=> (3R)-3-Hydroxydodecanoyl-[acyl-carrier protein]. (3R)-3-Hydroxydodecanoyl-[acyl-carrier protein] + NADP+ <=> 3-Oxododecanoyl-[acp] + NADPH + H+ (R04964, EC 1.1.1.100). Catalysed by 3-oxoacyl-[acyl-carrier protein] reductase: fabG2, fabG.
19) (3R)-3-Hydroxydodecanoyl-[acyl-carrier protein] <=> trans-Dodec-2-enoyl-[acp]. (3R)-3-Hydroxydodecanoyl-[acyl-carrier protein] <=> trans-Dodec-2-enoyl-[acp] + H2O (R04965, EC 4.2.1.59). Catalysed by 3-hydroxyacyl-[acyl-carrier-protein] dehydratase: fabZ.
20) trans-Dodec-2-enoyl-[acp] <=> Dodecanoyl-[acyl-carrier protein]. Dodecanoyl-[acyl-carrier protein] + NAD+ <=> trans-Dodec-2-enoyl-[acp] + NADH + H+ (R04724, EC 1.3.1.9). Catalysed by enoyl-[acyl-carrier protein] reductase II: fabK.
21) Dodecanoyl-[acyl-carrier protein] + Malonyl-[acyl-carrier protein] => 3-Oxotetradecanoyl-[acp]. Dodecanoyl-[acyl-carrier protein] + Malonyl-[acyl-carrier protein] <=> 3-Oxotetradecanoyl-[acp] + CO2 + Acyl-carrier protein (R04726, EC 2.3.1.179). Catalysed by 3-oxoacyl-[acyl-carrier-protein] synthase II: fabF.
22) 3-Oxotetradecanoyl-[acp] <=> (3R)-3-Hydroxytetradecanoyl-[acyl-carrier protein]. (3R)-3-Hydroxytetradecanoyl-[acyl-carrier protein] + NADP+ <=> 3-Oxotetradecanoyl-[acp] + NADPH + H+ (R04566, EC 1.1.1.100). Catalysed by 3-oxoacyl-[acyl-carrier protein] reductase: fabG2, fabG.
23) (3R)-3-Hydroxytetradecanoyl-[acyl-carrier protein] <=> trans-Tetradec-2-enoyl-[acp]. (3R)-3-Hydroxytetradecanoyl-[acyl-carrier protein] <=> trans-Tetradec-2-enoyl-[acp] + H2O (R04568, EC 4.2.1.59). Catalysed by 3-hydroxyacyl-[acyl-carrier-protein] dehydratase: fabZ.
24) trans-Tetradec-2-enoyl-[acp] <=> Tetradecanoyl-[acp]. Tetradecanoyl-[acp] + NAD+ <=> trans-Tetradec-2-enoyl-[acp] + NADH + H+ (R04966, EC 1.3.1.9). Catalysed by enoyl-[acyl-carrier protein] reductase II: fabK.
25) Tetradecanoyl-[acp] + Malonyl-[acyl-carrier protein] => 3-Oxohexadecanoyl-[acp]. Tetradecanoyl-[acp] + Malonyl-[acyl-carrier protein] <=> 3-Oxohexadecanoyl-[acp] + CO2 + Acyl-carrier protein (R04968, EC 2.3.1.179). Catalysed by 3-oxoacyl-[acyl-carrier-protein] synthase II: fabF.
26) 3-Oxohexadecanoyl-[acp] <=> (3R)-3-Hydroxypalmitoyl-[acyl-carrier protein]. (3R)-3-Hydroxypalmitoyl-[acyl-carrier protein] + NADP+ <=> 3-Oxohexadecanoyl-[acp] + NADPH + H+ (R04543, EC 1.1.1.100). Catalysed by 3-oxoacyl-[acyl-carrier protein] reductase: fabG2, fabG.
27) (3R)-3-Hydroxypalmitoyl-[acyl-carrier protein] <=> trans-Hexadec-2-enoyl-[acp]. (3R)-3-Hydroxypalmitoyl-[acyl-carrier protein] <=> trans-Hexadec-2-enoyl-[acp] + H2O (R04544, EC 4.2.1.59). Catalysed by 3-hydroxyacyl-[acyl-carrier-protein] dehydratase: fabZ.
28) trans-Hexadec-2-enoyl-[acp] <=> Hexadecanoyl-[acp]. Hexadecanoyl-[acp] + NAD+ <=> trans-Hexadec-2-enoyl-[acp] + NADH + H+ (R04969, EC 1.3.1.9). Catalysed by enoyl-[acyl-carrier protein] reductase II: fabK.

## Fatty acid biosynthesis, initiation (module M00082, complete in this genome)
1) Acetyl-CoA <=> Malonyl-CoA. ATP + Acetyl-CoA + HCO3- <=> ADP + Orthophosphate + Malonyl-CoA (R00742, EC 6.4.1.2). Catalysed by acetyl-CoA carboxylase, biotin carboxylase subunit: accC (Spaf_0161); acetyl-CoA carboxylase carboxyl transferase subunit alpha: accA (Spaf_0163); acetyl-CoA carboxylase carboxyl transferase subunit beta: accD (Spaf_0162); acetyl-CoA carboxylase biotin carboxyl carrier protein: accB (Spaf_0159).
2) Malonyl-CoA => Malonyl-[acyl-carrier protein]. Malonyl-CoA + Acyl-carrier protein <=> CoA + Malonyl-[acyl-carrier protein] (R01626, EC 2.3.1.39). Catalysed by [acyl-carrier-protein] S-malonyltransferase: fabD (Spaf_0156).
3) From the substrate of step 1: Acetyl-CoA => Acetyl-[acyl-carrier protein]. Reaction R01624. No gene is listed for this step.
4) Acetyl-[acyl-carrier protein] + Malonyl-[acyl-carrier protein] => Acetoacetyl-[acp]. Reaction R04355 (fabF), as in step 1 of module M00083.
  Alternative to steps 3-4: Acetyl-CoA + Malonyl-[acyl-carrier protein] => Acetoacetyl-[acp]. Acetyl-CoA + Malonyl-[acyl-carrier protein] <=> Acetoacetyl-[acp] + CoA + CO2 (R10707, EC 2.3.1.180). Catalysed by 3-oxoacyl-[acyl-carrier-protein] synthase III: Spaf_1045, fabH (Spaf_0153).

## Further reactions
  Acyl-[acyl-carrier protein] + Malonyl-[acyl-carrier protein] => 3-Oxoacyl-[acyl-carrier protein]. Acyl-[acyl-carrier protein] + Malonyl-[acyl-carrier protein] <=> 3-Oxoacyl-[acyl-carrier protein] + CO2 + Acyl-carrier protein (R02768, EC 2.3.1.179). Catalysed by 3-oxoacyl-[acyl-carrier-protein] synthase II: fabF.
  3-Oxoacyl-[acyl-carrier protein] <=> (3R)-3-Hydroxyacyl-[acyl-carrier protein]. (3R)-3-Hydroxyacyl-[acyl-carrier protein] + NADP+ <=> 3-Oxoacyl-[acyl-carrier protein] + NADPH + H+ (R02767, EC 1.1.1.100). Catalysed by 3-oxoacyl-[acyl-carrier protein] reductase: fabG2, fabG.
  (3R)-3-Hydroxyacyl-[acyl-carrier protein] <=> trans-2,3-Dehydroacyl-[acyl-carrier protein]. (3R)-3-Hydroxyacyl-[acyl-carrier protein] <=> trans-2,3-Dehydroacyl-[acyl-carrier protein] + H2O (R10208, EC 4.2.1.59). Catalysed by 3-hydroxyacyl-[acyl-carrier-protein] dehydratase: fabZ.
  trans-2,3-Dehydroacyl-[acyl-carrier protein] <=> Acyl-[acyl-carrier protein]. Acyl-[acyl-carrier protein] + NAD+ <=> trans-2,3-Dehydroacyl-[acyl-carrier protein] + NADH + H+ (R01403, EC 1.3.1.9). Catalysed by enoyl-[acyl-carrier protein] reductase II: fabK.
  Hexadecanoyl-[acp] + Malonyl-[acyl-carrier protein] => 3-Oxostearoyl-[acp]. Hexadecanoyl-[acp] + Malonyl-[acyl-carrier protein] <=> 3-Oxostearoyl-[acp] + Acyl-carrier protein + CO2 (R07762, EC 2.3.1.179). Catalysed by 3-oxoacyl-[acyl-carrier-protein] synthase II: fabF.
  3-Oxostearoyl-[acp] <=> (3R)-3-Hydroxyoctadecanoyl-[acyl-carrier protein]. 3-Oxostearoyl-[acp] + NADPH + H+ <=> (3R)-3-Hydroxyoctadecanoyl-[acyl-carrier protein] + NADP+ (R07763, EC 1.1.1.100). Catalysed by 3-oxoacyl-[acyl-carrier protein] reductase: fabG2, fabG.
  (3R)-3-Hydroxyoctadecanoyl-[acyl-carrier protein] <=> (2E)-Octadecenoyl-[acp]. (3R)-3-Hydroxyoctadecanoyl-[acyl-carrier protein] <=> (2E)-Octadecenoyl-[acp] + H2O (R07764, EC 2.3.1.-, 4.2.1.-). Catalysed by 3-hydroxyacyl-[acyl-carrier-protein] dehydratase: fabZ.
  (2E)-Octadecenoyl-[acp] <=> Octadecanoyl-[acyl-carrier protein]. (2E)-Octadecenoyl-[acp] + NADH + H+ <=> Octadecanoyl-[acyl-carrier protein] + NAD+ (R07765, EC 1.3.1.9). Catalysed by enoyl-[acyl-carrier protein] reductase II: fabK.
  trans-Dec-2-enoyl-[acp] <=> cis-Dec-3-enoyl-[acp] (R07639, EC 5.3.3.14). Catalysed by trans-2-decenoyl-[acyl-carrier protein] isomerase: paaG (Spaf_0151).

## Other genes on the map
  acpP (Spaf_0154): Acyl carrier protein, putative [K02078]
  Spaf_0028: acyl carrier protein [K02078]

## Modules complete in this genome
  Fatty acid biosynthesis, initiation (M00082)
  Fatty acid biosynthesis, elongation (M00083)
